1196160.3 (emmamglass/PATHGENN): Glycerophospholipid metabolism
Organism: Listeria monocytogenes serotype 4b str. 81-0592
16 reactions and 20 genes.
The model file names no subsystems; reactions are grouped by the subsystem or pathway that their identifiers have in BiGG, VMH, KEGG or MetaCyc, so a group may be only a fragment of its pathway.
Identifiers like bcf:bcf_13095 are KEGG genes, often of other species, which seem to stand in for this genome's matching genes.

reaction | equation | compartment | EC | gene rule | PMID
rxn29959_c: Glycerophosphodiester phosphodiesterase (Glycerophosphoethanolamine) | Glycerophosphoethanolamine + H2O => H+ + Glycerol-3-phosphate + Aminoethanol | cytosol | 3.1.4.2, 3.1.4.46 | bcf:bcf_13095 or lmf:LMOf2365_1309 or lmf:LMOf2365_0645 or euz:DVS28_a5011 | -
rxn00621_c: CTP:sn-glycerol-3-phosphate cytidylyltransferase | CTP + Glycerol-3-phosphate <=> CDPglycerol + PPi | cytosol | 2.7.7.39 | lmf:LMOf2365_1105 | -
rxn06079_c: Phosphatidylglycerol cholinephosphohydrolase | Phosphatidylglycerol + H2O <=> H+ + Glycerol-3-phosphate + 1,2-Diacyl-sn-glycerol | cytosol | 3.1.4.3 | lmox:AX24_13635 | -
rxn28327_c: RXN-6841 | FAD + Glycerol-3-phosphate <=> FADH2 + Glycerone-phosphate | cytosol | 1.1.5.3, 1.1.99.5 | lmf:LMOf2365_1310 | -
rxn37873_c: 1.1.1.8-RXN | NAD + Glycerol-3-phosphate <=> NADH + H+ + Glycerone-phosphate | cytosol | 1.1.1.8, 1.1.1.94 | lmf:LMOf2365_1965 | -
rxn31786_c: Glycerol-3-Phosphate Dehydrogenase (Nad(P)+)-(Nadp) | NADP + Glycerol-3-phosphate <=> NADPH + H+ + Glycerone-phosphate | cytosol | 1.1.1.94 | lmf:LMOf2365_1965 | -
rxn06045_c: CDPdiacylglycerol:sn-glycerol-3-phosphate 3-phosphatidyltransferase | CDP-diacylglycerol + Glycerol-3-phosphate <=> Phosphatidylglycerophosphate + CMP + H+ | cytosol | 2.7.8.5 | lmo:lmo1396 | -
rxn06080_c: Phosphatidylglycerophosphate phosphohydrolase | H2O + Phosphatidylglycerophosphate <=> Phosphate + Phosphatidylglycerol | cytosol | 3.1.3.27 | bpu:BPUM_2891 | -
rxn07267_c: cardiolipin synthase | 2 Phosphatidylglycerol <=> Glycerol + Cardiolipin | cytosol | 2.7.8.- | xph:XppCFBP6546_13635 or anr:Ana3638_18280 or lmf:LMOf2365_0008 or lmo:lmo2503 | -
rxn11998_c: Geranylgeranyl Diphosphate:Sn-Glyceryl Phosphate Geranylgeranyltransferase | Geranylgeranyl diphosphate + Glycerol-3-phosphate => sn-3-O-(Geranylgeranyl)glycerol 1-phosphate + PPi + H+ | cytosol | 2.5.1.41 | mez:Mtc_2486 | -
rxn06087_c: Phosphatidylethanolamine Ethanolaminephosphohydrolase | Phosphatidylethanolamine + H2O <=> Phosphoethanolamine + H+ + 1,2-Diacyl-sn-glycerol | cytosol | 3.1.4.3 | lmox:AX24_13635 | -
rxn00539_c: Ethanolamine Ammonia-Lyase (Acetaldehyde-Forming) | Aminoethanol => Acetaldehyde + NH3 | cytosol | 4.3.1.7 | lmf:LMOf2365_1186 or lmo:lmo1175 or lmf:LMOf2365_1184 | -
rxn06086_c: Phosphatidylethanolamine phosphatidohydrolase | H2O + Phosphatidylethanolamine <=> H+ + Aminoethanol + 1,2-diacyl-sn-glycerol 3-phosphate | cytosol | 3.1.4.4 | pprf:DPRO_1097 | -
rxn05963_c: Phosphatidylcholine phosphatidohydrolase | Lecithin + H2O <=> H+ + Choline + 1,2-diacyl-sn-glycerol 3-phosphate | cytosol | 3.1.4.4 | pprf:DPRO_1097 | -
rxn06043_c: CTP:phosphatidate cytidyltransferase | CTP + 1,2-diacyl-sn-glycerol 3-phosphate <=> PPi + CDP-diacylglycerol | cytosol | 2.7.7.41 | lmox:AX24_04035 | -
rxn33398_c: Sn-Glycero-3-Phosphocholine Glycerophosphohydrolase | Glycerophosphocholine + H2O => Choline + H+ + Glycerol-3-phosphate | cytosol | 3.1.4.2, 3.1.4.46 | bcf:bcf_13095 or lmf:LMOf2365_1309 or lmf:LMOf2365_0645 or euz:DVS28_a5011 | -